A KEGG organism pathway
Organism: Staphylococcus argenteus (Prokaryotes > Bacteria > Bacilli > Staphylococcus)
Derived from the reference map by orthology, which does not show that the pathway is active here.

Reaction sequence 1
(1) ADP => dADP. dADP + Thioredoxin disulfide + H2O <=> Thioredoxin + ADP (R02017, EC 1.17.4.1). Catalysed by ribonucleoside-diphosphate reductase alpha chain: SAMSHR1132_06760; ribonucleoside-diphosphate reductase beta chain: SAMSHR1132_06770.
(2) dADP <=> dATP. ATP + dADP <=> ADP + dATP (R01137, EC 2.7.4.6). Catalysed by nucleoside-diphosphate kinase: SAMSHR1132_13080.
(3) New starting compound: GDP => dGDP. dGDP + Thioredoxin disulfide + H2O <=> GDP + Thioredoxin (R02019, EC 1.17.4.1). Catalysed by ribonucleoside-diphosphate reductase alpha chain: SAMSHR1132_06760; ribonucleoside-diphosphate reductase beta chain: SAMSHR1132_06770.
(4) dGDP <=> dGTP. ATP + dGDP <=> ADP + dGTP (R01857, EC 2.7.4.6). Catalysed by nucleoside-diphosphate kinase: SAMSHR1132_13080.
(5) New starting compound: CDP => dCDP. dCDP + Thioredoxin disulfide + H2O <=> Thioredoxin + CDP (R02024, EC 1.17.4.1). Catalysed by ribonucleoside-diphosphate reductase alpha chain: SAMSHR1132_06760; ribonucleoside-diphosphate reductase beta chain: SAMSHR1132_06770.
(6) dCDP <=> dCTP. ATP + dCDP <=> ADP + dCTP (R02326, EC 2.7.4.6). Catalysed by nucleoside-diphosphate kinase: SAMSHR1132_13080.
(7) New starting compound: UDP <=> dUDP. dUDP + Thioredoxin disulfide + H2O <=> Thioredoxin + UDP (R02018, EC 1.17.4.1). Catalysed by ribonucleoside-diphosphate reductase alpha chain: SAMSHR1132_06760; ribonucleoside-diphosphate reductase beta chain: SAMSHR1132_06770.
(8) dUDP <=> dUTP. ATP + dUDP <=> ADP + dUTP (R02331, EC 2.7.4.6). Catalysed by nucleoside-diphosphate kinase: SAMSHR1132_13080.

Reaction sequence 2
(1) UDP <=> dUDP. Reaction R02018 (SAMSHR1132_06760, SAMSHR1132_06770), as in step 7 of reaction sequence 1.
(2) dUDP <=> dUTP. Reaction R02331 (SAMSHR1132_13080), as in step 8 of reaction sequence 1.
(3) dUTP => dUMP. dUTP + H2O <=> dUMP + Diphosphate (R02100, EC 3.6.1.23). Catalysed by dUTP diphosphatase: SAMSHR1132_18150.
(4) dUMP => dTMP. dUMP + 5,10-Methylenetetrahydrofolate <=> Dihydrofolate + dTMP (R02101, EC 2.1.1.45). Catalysed by thymidylate synthase: SAMSHR1132_12690.
(5) dTMP => dTDP. ATP + dTMP <=> ADP + dTDP (R02094, EC 2.7.4.9). Catalysed by dTMP kinase: SAMSHR1132_04260.
(6) dTDP <=> dTTP. ATP + dTDP <=> ADP + dTTP (R02093, EC 2.7.4.6). Catalysed by nucleoside-diphosphate kinase: SAMSHR1132_13080.

Reaction sequence 3
(1) IMP => Xanthosine 5'-phosphate. IMP + NAD+ + H2O <=> Xanthosine 5'-phosphate + NADH + H+ (R01130, EC 1.1.1.205). Catalysed by IMP dehydrogenase: SAMSHR1132_03610.
(2) Xanthosine 5'-phosphate => GMP. ATP + Xanthosine 5'-phosphate + Ammonia <=> AMP + Diphosphate + GMP (R01230, EC 6.3.5.2). Catalysed by GMP synthase (glutamine-hydrolysing): SAMSHR1132_03620. Alternatively: ATP + Xanthosine 5'-phosphate + L-Glutamine + H2O <=> AMP + Diphosphate + GMP + L-Glutamate (R01231, EC 6.3.5.2). Catalysed by GMP synthase (glutamine-hydrolysing): SAMSHR1132_03620.
(3) GMP <=> GDP. ATP + GMP <=> ADP + GDP (R00332, EC 2.7.4.8). Catalysed by guanylate kinase: SAMSHR1132_10500.
(4) GDP <=> GTP. ATP + GDP <=> ADP + GTP (R00330, EC 2.7.4.6). Catalysed by nucleoside-diphosphate kinase: SAMSHR1132_13080.

Reaction sequence 4
(1) UMP <=> UDP. ATP + UMP <=> ADP + UDP (R00158, EC 2.7.4.22). Catalysed by uridylate kinase: SAMSHR1132_11010.
(2) UDP <=> UTP. ATP + UDP <=> ADP + UTP (R00156, EC 2.7.4.6). Catalysed by nucleoside-diphosphate kinase: SAMSHR1132_13080.
(3) UTP => CTP. ATP + UTP + Ammonia <=> ADP + Orthophosphate + CTP (R00571, EC 6.3.4.2). Catalysed by CTP synthase: SAMSHR1132_19500. Alternatively: ATP + UTP + L-Glutamine + H2O <=> ADP + Orthophosphate + CTP + L-Glutamate (R00573, EC 6.3.4.2). Catalysed by CTP synthase: SAMSHR1132_19500.
(4) CTP <=> CDP. ATP + CDP <=> ADP + CTP (R00570, EC 2.7.4.6). Catalysed by nucleoside-diphosphate kinase: SAMSHR1132_13080.

Reaction sequence 5
(1) IMP => N6-(1,2-Dicarboxyethyl)-AMP. GTP + IMP + L-Aspartate <=> GDP + Orthophosphate + N6-(1,2-Dicarboxyethyl)-AMP (R01135, EC 6.3.4.4). Catalysed by adenylosuccinate synthase: SAMSHR1132_00170.
(2) N6-(1,2-Dicarboxyethyl)-AMP => AMP. N6-(1,2-Dicarboxyethyl)-AMP <=> Fumarate + AMP (R01083, EC 4.3.2.2). Catalysed by adenylosuccinate lyase: SAMSHR1132_17540.
(3) AMP <=> ADP. ATP + AMP <=> 2 ADP (R00127, EC 2.7.4.3). Catalysed by adenylate kinase: SAMSHR1132_20550.
(4) ADP <=> ATP. ATP + NDP <=> ADP + Nucleoside triphosphate (R00331, EC 2.7.4.6). Catalysed by nucleoside-diphosphate kinase: SAMSHR1132_13080.

Further reactions
* Adenosine => Inosine. Adenosine + H2O <=> Inosine + Ammonia (R01560, EC 3.5.4.4). Catalysed by purine-nucleoside/S-methyl-5'-thioadenosine phosphorylase / adenosine deaminase: SAMSHR1132_10290.
* Inosine <=> Hypoxanthine. Inosine + Orthophosphate <=> Hypoxanthine + alpha-D-Ribose 1-phosphate (R01863, EC 2.4.2.1). Catalysed by purine-nucleoside phosphorylase: SAMSHR1132_01120, SAMSHR1132_19610; purine-nucleoside/S-methyl-5'-thioadenosine phosphorylase / adenosine deaminase: SAMSHR1132_10290.
* Guanosine <=> Guanine. Guanosine + Orthophosphate <=> Guanine + alpha-D-Ribose 1-phosphate (R02147, EC 2.4.2.1). Catalysed by purine-nucleoside phosphorylase: SAMSHR1132_01120, SAMSHR1132_19610; purine-nucleoside/S-methyl-5'-thioadenosine phosphorylase / adenosine deaminase: SAMSHR1132_10290.
* Adenine <=> AMP. AMP + Diphosphate <=> Adenine + 5-Phospho-alpha-D-ribose 1-diphosphate (R00190, EC 2.4.2.7). Catalysed by adenine phosphoribosyltransferase: SAMSHR1132_14710.
* Hypoxanthine => IMP. IMP + Diphosphate <=> Hypoxanthine + 5-Phospho-alpha-D-ribose 1-diphosphate (R01132, EC 2.4.2.8). Catalysed by hypoxanthine phosphoribosyltransferase: SAMSHR1132_04540.
* GMP => IMP. IMP + Ammonia + NADP+ <=> GMP + NADPH + H+ (R01134, EC 1.7.1.7). Catalysed by GMP reductase: SAMSHR1132_11820.
* Deoxyguanosine => dGMP. ATP + Deoxyguanosine <=> ADP + dGMP (R01967, EC 2.7.1.113). Catalysed by deoxyguanosine kinase: SAMSHR1132_05010.
* Deoxyguanosine <=> Guanine. Deoxyguanosine + Orthophosphate <=> Guanine + 2-Deoxy-D-ribose 1-phosphate (R01969, EC 2.4.2.1). Catalysed by purine-nucleoside phosphorylase: SAMSHR1132_01120, SAMSHR1132_19610.
* Guanine => GMP. GMP + Diphosphate <=> Guanine + 5-Phospho-alpha-D-ribose 1-diphosphate (R01229, EC 2.4.2.22, 2.4.2.8). Catalysed by hypoxanthine phosphoribosyltransferase: SAMSHR1132_04540; xanthine phosphoribosyltransferase: SAMSHR1132_03590.
* dGMP <=> dGDP. ATP + dGMP <=> ADP + dGDP (R02090, EC 2.7.4.8). Catalysed by guanylate kinase: SAMSHR1132_10500.
* Uracil => UMP. UMP + Diphosphate <=> Uracil + 5-Phospho-alpha-D-ribose 1-diphosphate (R00966, EC 2.4.2.9). Catalysed by uracil phosphoribosyltransferase: SAMSHR1132_19350; pyrimidine operon attenuation protein / uracil phosphoribosyltransferase: SAMSHR1132_10390.
* Uridine => UMP. ATP + Uridine <=> ADP + UMP (R00964, EC 2.7.1.48). Catalysed by uridine kinase: SAMSHR1132_14480.
* Uridine => UMP. GTP + Uridine <=> GDP + UMP (R00968, EC 2.7.1.48). Catalysed by uridine kinase: SAMSHR1132_14480.
* Uridine <=> Uracil. Uridine + Orthophosphate <=> Uracil + alpha-D-Ribose 1-phosphate (R01876, EC 2.4.2.2). Catalysed by pyrimidine-nucleoside phosphorylase: SAMSHR1132_19590.
* Cytidine => CMP. ATP + Cytidine <=> ADP + CMP (R00513, EC 2.7.1.48). Catalysed by uridine kinase: SAMSHR1132_14480.
* CMP <=> CDP. ATP + CMP <=> ADP + CDP (R00512, EC 2.7.4.25). Catalysed by CMP/dCMP kinase: SAMSHR1132_13160.
* Cytidine => CMP. GTP + Cytidine <=> GDP + CMP (R00517, EC 2.7.1.48). Catalysed by uridine kinase: SAMSHR1132_14480.
* Cytidine => Uridine. Cytidine + H2O <=> Uridine + Ammonia (R01878, EC 3.5.4.5). Catalysed by cytidine deaminase: SAMSHR1132_14080.
* Cytidine <=> Cytosine. Cytidine + Orthophosphate <=> Cytosine + alpha-D-Ribose 1-phosphate (R02296, EC 2.4.2.2). Catalysed by pyrimidine-nucleoside phosphorylase: SAMSHR1132_19590.
* dCMP => dUMP. dCMP + H2O <=> dUMP + Ammonia (R01663, EC 3.5.4.12). Catalysed by dCMP deaminase: SAMSHR1132_14280.
* dUMP => dUDP. ATP + dUMP <=> ADP + dUDP (R02098, EC 2.7.4.9). Catalysed by dTMP kinase: SAMSHR1132_04260.
* Deoxyuridine => dUMP. ATP + Deoxyuridine <=> ADP + dUMP (R02099, EC 2.7.1.21). Catalysed by thymidine kinase: SAMSHR1132_19420.
* Deoxycytidine => dCMP. ATP + Deoxycytidine <=> ADP + dCMP (R01666, EC 2.7.1.74). Catalysed by deoxyadenosine/deoxycytidine kinase: SAMSHR1132_05000.
* dCMP <=> dCDP. ATP + dCMP <=> ADP + dCDP (R01665, EC 2.7.4.25). Catalysed by CMP/dCMP kinase: SAMSHR1132_13160.
* Deoxycytidine => Deoxyuridine. Deoxycytidine + H2O <=> Deoxyuridine + Ammonia (R02485, EC 3.5.4.5). Catalysed by cytidine deaminase: SAMSHR1132_14080.
* Thymidine => dTMP. ATP + Thymidine <=> ADP + dTMP (R01567, EC 2.7.1.21). Catalysed by thymidine kinase: SAMSHR1132_19420.
* Thymidine <=> Thymine. Thymidine + Orthophosphate <=> Thymine + 2-Deoxy-D-ribose 1-phosphate (R01570, EC 2.4.2.2). Catalysed by pyrimidine-nucleoside phosphorylase: SAMSHR1132_19590.
* Adenosine <=> Adenine. Adenosine + Orthophosphate <=> Adenine + alpha-D-Ribose 1-phosphate (R01561, EC 2.4.2.1). Catalysed by purine-nucleoside phosphorylase: SAMSHR1132_01120, SAMSHR1132_19610; purine-nucleoside/S-methyl-5'-thioadenosine phosphorylase / adenosine deaminase: SAMSHR1132_10290.
* Xanthine => Xanthosine 5'-phosphate. Xanthosine 5'-phosphate + Diphosphate <=> Xanthine + 5-Phospho-alpha-D-ribose 1-diphosphate (R02142, EC 2.4.2.22, 2.4.2.8). Catalysed by hypoxanthine phosphoribosyltransferase: SAMSHR1132_04540; xanthine phosphoribosyltransferase: SAMSHR1132_03590.
* Xanthosine <=> Xanthine. Xanthosine + Orthophosphate <=> Xanthine + alpha-D-Ribose 1-phosphate (R02297, EC 2.4.2.1). Catalysed by purine-nucleoside phosphorylase: SAMSHR1132_01120, SAMSHR1132_19610.
* ATP => dATP. ATP + Formate <=> dATP + CO2 + H2O (R11634, EC 1.1.98.6). Catalysed by ribonucleoside-triphosphate reductase (formate): SAMSHR1132_24330.
* GTP => dGTP. GTP + Formate <=> dGTP + CO2 + H2O (R11633, EC 1.1.98.6). Catalysed by ribonucleoside-triphosphate reductase (formate): SAMSHR1132_24330.
* UTP => dUTP. UTP + Formate <=> dUTP + CO2 + H2O (R11635, EC 1.1.98.6). Catalysed by ribonucleoside-triphosphate reductase (formate): SAMSHR1132_24330.
* CTP => dCTP. CTP + Formate <=> dCTP + CO2 + H2O (R11636, EC 1.1.98.6). Catalysed by ribonucleoside-triphosphate reductase (formate): SAMSHR1132_24330.
* XTP => Xanthosine 5'-phosphate. XTP + H2O <=> Xanthosine 5'-phosphate + Diphosphate (R02720, EC 3.6.1.66). Catalysed by XTP/dITP diphosphohydrolase: SAMSHR1132_09970.
* dIDP <=> dITP. ATP + dIDP <=> ADP + dITP (R03530, EC 2.7.4.6). Catalysed by nucleoside-diphosphate kinase: SAMSHR1132_13080.
* dITP => 2'-Deoxyinosine 5'-phosphate. dITP + H2O <=> 2'-Deoxyinosine 5'-phosphate + Diphosphate (R03531, EC 3.6.1.66). Catalysed by XTP/dITP diphosphohydrolase: SAMSHR1132_09970.
* Deoxyinosine <=> Hypoxanthine. Deoxyinosine + Orthophosphate <=> Hypoxanthine + 2-Deoxy-D-ribose 1-phosphate (R02748, EC 2.4.2.1). Catalysed by purine-nucleoside phosphorylase: SAMSHR1132_01120, SAMSHR1132_19610.
* IDP <=> ITP. ATP + IDP <=> ADP + ITP (R00722, EC 2.7.4.6). Catalysed by nucleoside-diphosphate kinase: SAMSHR1132_13080.
* dAMP <=> dADP. ATP + dAMP <=> ADP + dADP (R01547, EC 2.7.4.3). Catalysed by adenylate kinase: SAMSHR1132_20550.
* Deoxyadenosine => dAMP. ATP + Deoxyadenosine <=> ADP + dAMP (R02089, EC 2.7.1.76). Catalysed by deoxyadenosine/deoxycytidine kinase: SAMSHR1132_05000.
* Deoxyadenosine <=> Adenine. Deoxyadenosine + Orthophosphate <=> Adenine + 2-Deoxy-D-ribose 1-phosphate (R02557, EC 2.4.2.1). Catalysed by purine-nucleoside phosphorylase: SAMSHR1132_01120, SAMSHR1132_19610.

Name of this pathway: Nucleotide metabolism - Staphylococcus argenteus
KEGG pathway suh01232
Class: Pathway map

Modules complete in this genome
* Adenine ribonucleotide biosynthesis, IMP => ADP,ATP (M00049)
* Guanine ribonucleotide biosynthesis, IMP => GDP,GTP (M00050)
* Pyrimidine ribonucleotide biosynthesis, UMP => UDP/UTP,CDP/CTP (M00052)
* Deoxyribonucleotide biosynthesis, ADP/GDP/CDP/UDP => dATP/dGTP/dCTP/dUTP (M00053)
* Pyrimidine deoxyribonucleotide biosynthesis, UDP => dTTP (M00938)
